Alanine and Aspartate Metabolism in Vibrio campbellii ATCC BAA 1116 ATCC BAA 1116 BB120
Subsystem of EMBL GEMs Vibrio campbellii ATCC BAA 1116 ATCC BAA 1116 BB120, a genome-scale metabolic model of Vibrio campbellii ATCC BAA 1116 ATCC BAA 1116 BB120. It holds 9 reactions and 13 genes.
The model file names no subsystems; reactions are grouped by the subsystem or pathway that their identifiers have in BiGG, VMH, KEGG or MetaCyc, so a group may be only a fragment of its pathway.

reaction | equation | compartment | EC | gene rule | PMID
Alanine racemase | L-Alanine <=> D-Alanine | cytosol | 5.1.1.1 | WP_086028395.1 | -
L-alanine transaminase | 2-Oxoglutarate + L-Alanine <=> L-Glutamate + Pyruvate | cytosol | 2.6.1.2 | WP_012127317.1 or WP_012127666.1 or WP_012129907.1 | -
Aspartate transaminase | 2-Oxoglutarate + L-Aspartate <=> L-Glutamate + Oxaloacetate | cytosol | 2.6.1.1 | C1N50_RS06375 or WP_012127666.1 or WP_012129907.1 or WP_041853568.1 | -
E L-alanine-alpha-keto acid aminotransferase | L-Alanine + Oxaloacetate <=> L-Aspartate + Pyruvate | cytosol | 2.6.1.12 | WP_041853273.1 | -
Asparagine synthase (glutamine-hydrolysing) | L-Aspartate + ATP + L-Glutamine + H2O => AMP + L-Asparagine + L-Glutamate + H+ + Diphosphate | cytosol | 6.3.5.4 | asnB | -
L-asparaginase | L-Asparagine + H2O => L-Aspartate + Ammonium | cytosol | 3.5.1.38 | ansA or WP_012126456.1 or WP_021018123.1 | -
L-aspartase | L-Aspartate => Fumarate + Ammonium | cytosol | 4.3.1.1 | aspA | -
Aspartate semialdehyde dehydrogenase  irreversible | 4-Phospho-L-aspartate + H+ + NADPH => L-Aspartate 4-semialdehyde + NADP+ + Phosphate | cytosol | 1.2.1.11 | asd | -
L-asparaginase | L-Asparagine + H2O => L-Aspartate + Ammonium | periplasm | 3.5.1.38 | ansA or WP_021018123.1 | -

Genes: WP_086028395.1, WP_012127317.1, WP_012127666.1, WP_012129907.1, asd, ansA, WP_012126456.1, WP_021018123.1, asnB, aspA, C1N50_RS06375, WP_041853568.1, WP_041853273.1